Inositol phosphate metabolism in Streptococcus pneumoniae GA14373
Subsystem of AGORA2 Streptococcus pneumoniae GA14373, a genome-scale metabolic model of Streptococcus pneumoniae GA14373, version 2.01. It holds 3 reactions and 1 gene.

1. Myo-Inositol 1-Phosphatase, EC 3.1.3.25
   H2O + 1D-myo-inositol 1-phosphate(2-) → myo-inositol + phosphate  (cytosol)
   Genes: CN81_RS10130

2. Myo-Inositol 3-Phosphatase, EC 3.1.3.25
   H2O + 1D-myo-inositol 3-phosphate(2-) → myo-inositol + phosphate  (cytosol)
   Genes: CN81_RS10130

3. Myo-Inositol 4-Phosphatase, EC 3.1.3.25
   H2O + 1D-myo-inositol 4-phosphate(2-) → myo-inositol + phosphate  (cytosol)
   Genes: CN81_RS10130